Transport of unknown mechanism in an organism or community that the file does not name
Subsystem of SRR9206473.asm1 (Gibbons-Lab/2021_microbiome_course_data), a genome-scale metabolic model of an organism or community that the file does not name. It holds 4 reactions.
The model file names no subsystems; reactions are grouped by the subsystem or pathway that their identifiers have in BiGG, VMH, KEGG or MetaCyc, so a group may be only a fragment of its pathway.

1. Acetamide transport, extracellular
   Acetamide [extracellular space] -> Acetamide [cytosol]

2. Release of biotin across the basolatral membrane
   Biotin [cytosol] <-> Biotin [extracellular space]

3. DH23t
   2,3-Dihydroxybenzoate [cytosol] + H+ [cytosol] -> 2,3-dihydroxybenzoate [extracellular space]

4. IBTOLt
   Isobutanol [cytosol] -> Isobutanol [extracellular space]